Metabolic pathways - Naasia aerilata (part 2 of 4)
KEGG pathway naei01100
Organism: Naasia aerilata (Prokaryotes > Bacteria > Actinomycetota > Naasia)
Derived from the reference map by orthology, which does not show that the pathway is active here.
Only part of this genome's gene assignments is listed here.

[Riboflavin biosynthesis, plants and bacteria, GTP => riboflavin/FMN/FAD (module M00125, partly present)]
1. GTP <=> 2,5-Diamino-6-(5-phospho-D-ribosylamino)pyrimidin-4(3H)-one. GTP + 4 H2O <=> Formate + 2,5-Diamino-6-(5-phospho-D-ribosylamino)pyrimidin-4(3H)-one + 2 Orthophosphate (R00425, EC 3.5.4.25). Catalysed by 3,4-dihydroxy 2-butanone 4-phosphate synthase / GTP cyclohydrolase II: ribBA (GCM126_17370).
2. 2,5-Diamino-6-(5-phospho-D-ribosylamino)pyrimidin-4(3H)-one <=> 5-Amino-6-(5'-phosphoribosylamino)uracil. Reaction R03459.
3. 5-Amino-6-(5'-phosphoribosylamino)uracil <=> 5-Amino-6-(5'-phospho-D-ribitylamino)uracil. Reaction R03458.
4. 5-Amino-6-(5'-phospho-D-ribitylamino)uracil <=> 5-Amino-6-(1-D-ribitylamino)uracil. Reaction R07280.
5. New starting compound: D-Ribulose 5-phosphate <=> L-3,4-Dihydroxybutan-2-one 4-phosphate. D-Ribulose 5-phosphate <=> L-3,4-Dihydroxybutan-2-one 4-phosphate + Formate (R07281, EC 4.1.99.12). Catalysed by 3,4-dihydroxy 2-butanone 4-phosphate synthase / GTP cyclohydrolase II: ribBA.
6. 5-Amino-6-(1-D-ribitylamino)uracil + L-3,4-Dihydroxybutan-2-one 4-phosphate <=> 6,7-Dimethyl-8-(D-ribityl)lumazine. 5-Amino-6-(1-D-ribitylamino)uracil + L-3,4-Dihydroxybutan-2-one 4-phosphate <=> 6,7-Dimethyl-8-(D-ribityl)lumazine + 2 H2O + Orthophosphate (R04457, EC 2.5.1.78). Catalysed by 6,7-dimethyl-8-ribityllumazine synthase: ribH (GCM126_17360).
7. 6,7-Dimethyl-8-(D-ribityl)lumazine <=> Riboflavin. 2 6,7-Dimethyl-8-(D-ribityl)lumazine <=> Riboflavin + 5-Amino-6-(1-D-ribitylamino)uracil (R00066, EC 2.5.1.9). Catalysed by riboflavin synthase: ribE (GCM126_17380).
8. Riboflavin <=> FMN. ATP + Riboflavin <=> ADP + FMN (R00549, EC 2.7.1.26). Catalysed by riboflavin kinase / FMN adenylyltransferase: GCM126_35970.
9. FMN <=> FAD. ATP + FMN <=> Diphosphate + FAD (R00161, EC 2.7.7.2). Catalysed by riboflavin kinase / FMN adenylyltransferase: GCM126_35970.

[C5 isoprenoid biosynthesis, non-mevalonate pathway (module M00096, partly present)]
1. D-Glyceraldehyde 3-phosphate + Pyruvate <=> 1-Deoxy-D-xylulose 5-phosphate. Reaction R05636.
2. 1-Deoxy-D-xylulose 5-phosphate <=> 2-C-Methyl-D-erythritol 4-phosphate. 2-C-Methyl-D-erythritol 4-phosphate + NADP+ <=> 1-Deoxy-D-xylulose 5-phosphate + NADPH + H+ (R05688, EC 1.1.1.267). Catalysed by 1-deoxy-D-xylulose-5-phosphate reductoisomerase: dxr (GCM126_00740).
3. 2-C-Methyl-D-erythritol 4-phosphate <=> 4-(Cytidine 5'-diphospho)-2-C-methyl-D-erythritol. 2-C-Methyl-D-erythritol 4-phosphate + CTP <=> 4-(Cytidine 5'-diphospho)-2-C-methyl-D-erythritol + Diphosphate (R05633, EC 2.7.7.60). Catalysed by 2-C-methyl-D-erythritol 4-phosphate cytidylyltransferase / 2-C-methyl-D-erythritol 2,4-cyclodiphosphate synthase: ispDF (GCM126_07560).
4. 4-(Cytidine 5'-diphospho)-2-C-methyl-D-erythritol <=> 2-Phospho-4-(cytidine 5'-diphospho)-2-C-methyl-D-erythritol. 4-(Cytidine 5'-diphospho)-2-C-methyl-D-erythritol + ATP <=> 2-Phospho-4-(cytidine 5'-diphospho)-2-C-methyl-D-erythritol + ADP (R05634, EC 2.7.1.148). Catalysed by 4-diphosphocytidyl-2-C-methyl-D-erythritol kinase: ispE (GCM126_06380).
5. 2-Phospho-4-(cytidine 5'-diphospho)-2-C-methyl-D-erythritol <=> 2-C-Methyl-D-erythritol 2,4-cyclodiphosphate. 2-Phospho-4-(cytidine 5'-diphospho)-2-C-methyl-D-erythritol <=> 2-C-Methyl-D-erythritol 2,4-cyclodiphosphate + CMP (R05637, EC 4.6.1.12). Catalysed by 2-C-methyl-D-erythritol 4-phosphate cytidylyltransferase / 2-C-methyl-D-erythritol 2,4-cyclodiphosphate synthase: ispDF.
6. 2-C-Methyl-D-erythritol 2,4-cyclodiphosphate <=> 1-Hydroxy-2-methyl-2-butenyl 4-diphosphate. Reaction R08689 or R10859.
7. 1-Hydroxy-2-methyl-2-butenyl 4-diphosphate <=> Isopentenyl diphosphate. 1-Hydroxy-2-methyl-2-butenyl 4-diphosphate + 2 Reduced ferredoxin + 2 H+ <=> Isopentenyl diphosphate + 2 Oxidized ferredoxin + H2O (R05884, EC 1.17.7.4). Catalysed by 4-hydroxy-3-methylbut-2-en-1-yl diphosphate reductase: ispH (GCM126_05650).
8. Isopentenyl diphosphate <=> Dimethylallyl diphosphate (R01123, EC 5.3.3.2). Catalysed by isopentenyl-diphosphate Delta-isomerase: idi (GCM126_12340).

[Menaquinone biosynthesis, chorismate (+ polyprenyl-PP) => menaquinol (module M00116, partly present)]
1. Chorismate <=> Isochorismate. Reaction R01717.
2. Isochorismate <=> 2-Succinyl-5-enolpyruvyl-6-hydroxy-3-cyclohexene-1-carboxylate. Isochorismate + 2-Oxoglutarate <=> 2-Succinyl-5-enolpyruvyl-6-hydroxy-3-cyclohexene-1-carboxylate + CO2 (R08165, EC 2.2.1.9). Catalysed by 2-succinyl-5-enolpyruvyl-6-hydroxy-3-cyclohexene-1-carboxylate synthase: GCM126_15120.
3. 2-Succinyl-5-enolpyruvyl-6-hydroxy-3-cyclohexene-1-carboxylate <=> (1R,6R)-6-Hydroxy-2-succinylcyclohexa-2,4-diene-1-carboxylate. Reaction R08166.
4. (1R,6R)-6-Hydroxy-2-succinylcyclohexa-2,4-diene-1-carboxylate <=> 2-Succinylbenzoate. 2-Succinylbenzoate + H2O <=> (1R,6R)-6-Hydroxy-2-succinylcyclohexa-2,4-diene-1-carboxylate (R04031, EC 4.2.1.113). Catalysed by o-succinylbenzoate synthase: GCM126_15040.
5. 2-Succinylbenzoate <=> 2-Succinylbenzoyl-CoA. ATP + 2-Succinylbenzoate + CoA <=> AMP + Diphosphate + 2-Succinylbenzoyl-CoA (R04030, EC 6.2.1.26). Catalysed by o-succinylbenzoate---CoA ligase: menE (GCM126_15070).
6. 2-Succinylbenzoyl-CoA <=> 1,4-Dihydroxy-2-naphthoyl-CoA. 2-Succinylbenzoyl-CoA <=> 1,4-Dihydroxy-2-naphthoyl-CoA + H2O (R07263, EC 4.1.3.36). Catalysed by naphthoate synthase: menB (GCM126_15060).
7. 1,4-Dihydroxy-2-naphthoyl-CoA <=> 1,4-Dihydroxy-2-naphthoate. Reaction R07262.
8. 1,4-Dihydroxy-2-naphthoate + all-trans-Polyprenyl diphosphate <=> Demethylmenaquinol. all-trans-Polyprenyl diphosphate + 1,4-Dihydroxy-2-naphthoate <=> Demethylmenaquinol + Diphosphate + CO2 (R10757, EC 2.5.1.74). Catalysed by 1,4-dihydroxy-2-naphthoate polyprenyltransferase: menA (GCM126_15080).
9. Demethylmenaquinol <=> Menaquinol. Reaction R09736.

[GABA (gamma-Aminobutyrate) shunt (module M00027, partly present)]
1. L-Glutamate <=> 4-Aminobutanoate. Reaction R00261.
2. 4-Aminobutanoate <=> Succinate semialdehyde. 4-Aminobutanoate + 2-Oxoglutarate <=> Succinate semialdehyde + L-Glutamate (R01648, EC 2.6.1.19). Catalysed by 4-aminobutyrate aminotransferase / (S)-3-amino-2-methylpropionate transaminase / 5-aminovalerate transaminase: GCM126_00770, GCM126_04180.
3. Succinate semialdehyde <=> Succinate. Succinate semialdehyde + NAD+ + H2O <=> Succinate + NADH + H+ (R00713, EC 1.2.1.16). Catalysed by succinate-semialdehyde dehydrogenase / glutarate-semialdehyde dehydrogenase: GCM126_04330, gabD1 (GCM126_11860), GCM126_34010. Alternatively: Succinate semialdehyde + NADP+ + H2O <=> Succinate + NADPH + H+ (R00714, EC 1.2.1.16, 1.2.1.79). Catalysed by succinate-semialdehyde dehydrogenase / glutarate-semialdehyde dehydrogenase: GCM126_04330, gabD1, GCM126_34010.

[Methionine degradation (module M00035, partly present)]
1. L-Methionine <=> S-Adenosyl-L-methionine. Orthophosphate + Diphosphate + S-Adenosyl-L-methionine <=> ATP + L-Methionine + H2O (R00177, EC 2.5.1.6). Catalysed by S-adenosylmethionine synthetase: metK (GCM126_28910).
2. S-Adenosyl-L-methionine <=> S-Adenosyl-L-homocysteine. Reaction R04858.
3. S-Adenosyl-L-homocysteine <=> L-Homocysteine. S-Adenosyl-L-homocysteine + H2O <=> Adenosine + L-Homocysteine (R00192, EC 3.13.2.1). Catalysed by adenosylhomocysteinase: ahcY (GCM126_18920).
4. L-Serine + L-Homocysteine <=> L-Cystathionine. L-Serine + L-Homocysteine <=> L-Cystathionine + H2O (R01290, EC 4.2.1.22). Catalysed by cystathionine beta-synthase: GCM126_16150.

[ADP-LDmanHep biosynthesis, sedoheptulose-7P => ADP-LDmanHep (module M00064, partly present)]
1. Sedoheptulose 7-phosphate <=> D-glycero-beta-D-manno-Heptose 7-phosphate (R05645, EC 5.3.1.28). Catalysed by D-sedoheptulose 7-phosphate isomerase: gmhA (GCM126_19930).
2. D-glycero-beta-D-manno-Heptose 7-phosphate <=> D-glycero-beta-D-manno-Heptose 1,7-bisphosphate. ATP + D-glycero-beta-D-manno-Heptose 7-phosphate <=> ADP + D-glycero-beta-D-manno-Heptose 1,7-bisphosphate (R05646, EC 2.7.1.167). Catalysed by D-beta-D-heptose 7-phosphate kinase / D-beta-D-heptose 1-phosphate adenosyltransferase: hldE (GCM126_02200).
3. D-glycero-beta-D-manno-Heptose 1,7-bisphosphate <=> D-glycero-beta-D-manno-Heptose 1-phosphate. Reaction R05647.
4. D-glycero-beta-D-manno-Heptose 1-phosphate <=> ADP-D-glycero-beta-D-manno-heptose. ATP + D-glycero-beta-D-manno-Heptose 1-phosphate <=> Diphosphate + ADP-D-glycero-beta-D-manno-heptose (R05644, EC 2.7.7.70). Catalysed by D-beta-D-heptose 7-phosphate kinase / D-beta-D-heptose 1-phosphate adenosyltransferase: hldE.
5. ADP-D-glycero-beta-D-manno-heptose <=> ADP-L-glycero-beta-D-manno-heptose. Reaction R05176.

[Formaldehyde assimilation, ribulose monophosphate pathway (module M00345, partly present)]
1. D-Ribulose 5-phosphate + Formaldehyde <=> D-arabino-Hex-3-ulose 6-phosphate (R05338, EC 4.1.2.43). Catalysed by 3-hexulose-6-phosphate synthase / 6-phospho-3-hexuloisomerase: GCM126_07680.
2. D-arabino-Hex-3-ulose 6-phosphate <=> D-Fructose 6-phosphate (R05339, EC 5.3.1.27). Catalysed by 3-hexulose-6-phosphate synthase / 6-phospho-3-hexuloisomerase: GCM126_07680.
3. D-Fructose 6-phosphate <=> D-Fructose 1,6-bisphosphate. Reaction R00756.
4. D-Fructose 1,6-bisphosphate <=> D-Glyceraldehyde 3-phosphate. Reaction R01068 (fba), as in step 7 of module M00003.

[Threonine biosynthesis, aspartate => homoserine => threonine (module M00018, partly present)]
1. L-Aspartate <=> 4-Phospho-L-aspartate. Reaction R00480.
2. 4-Phospho-L-aspartate <=> L-Aspartate 4-semialdehyde. Reaction R02291 (asd), as in step 2 of module M00016.
3. L-Aspartate 4-semialdehyde <=> L-Homoserine. Reaction R01773 or R01775.
4. L-Homoserine <=> O-Phospho-L-homoserine. ATP + L-Homoserine <=> ADP + O-Phospho-L-homoserine (R01771, EC 2.7.1.39). Catalysed by homoserine kinase: thrB (GCM126_01340).
5. O-Phospho-L-homoserine <=> L-Threonine. O-Phospho-L-homoserine + H2O <=> L-Threonine + Orthophosphate (R01466, EC 4.2.3.1). Catalysed by threonine synthase: GCM126_01360.

[Glycine cleavage system (module M00621, partly present)]
1. Glycine + Lipoylprotein <=> [Protein]-S8-aminomethyldihydrolipoyllysine + CO2. Reaction R03425.
2. [Protein]-S8-aminomethyldihydrolipoyllysine + Tetrahydrofolate <=> Dihydrolipoylprotein + 5,10-Methylenetetrahydrofolate + Ammonia (R04125, EC 2.1.2.10). Catalysed by glycine cleavage system T protein (aminomethyltransferase): gcvT_1 (GCM126_05280).
3. Dihydrolipoylprotein <=> Lipoylprotein. Dihydrolipoylprotein + NAD+ <=> Lipoylprotein + NADH + H+ (R03815, EC 1.8.1.4). Catalysed by dihydrolipoyl dehydrogenase: pdhD.
4. From the substrate of step 2: Glycine + Tetrahydrofolate <=> Ammonia + 5,10-Methylenetetrahydrofolate. Glycine + Tetrahydrofolate + NAD+ <=> 5,10-Methylenetetrahydrofolate + Ammonia + CO2 + NADH + H+ (R01221, EC 1.4.1.27). Catalysed by dihydrolipoyl dehydrogenase: pdhD; glycine cleavage system T protein (aminomethyltransferase): gcvT_1; glycine cleavage system H protein: gcvH (GCM126_05270).

[Guanine ribonucleotide biosynthesis, IMP => GDP,GTP (module M00050, partly present)]
1. IMP <=> Xanthosine 5'-phosphate. Reaction R01130.
2. Xanthosine 5'-phosphate <=> GMP. Reaction R01230 or R01231.
3. GMP <=> GDP. ATP + GMP <=> ADP + GDP (R00332, EC 2.7.4.8). Catalysed by guanylate kinase: GCM126_28870.
4. GDP <=> GTP. ATP + GDP <=> ADP + GTP (R00330, EC 2.7.4.6). Catalysed by nucleoside-diphosphate kinase: ndk.

[Galactose degradation, Leloir pathway, galactose => alpha-D-glucose-1P (module M00632, partly present)]
1. D-Galactose <=> alpha-D-Galactose. Reaction R10619.
2. alpha-D-Galactose <=> alpha-D-Galactose 1-phosphate. ATP + alpha-D-Galactose <=> ADP + alpha-D-Galactose 1-phosphate (R01092, EC 2.7.1.6). Catalysed by galactokinase: galK (GCM126_08260).
3. alpha-D-Galactose 1-phosphate + UDP-glucose <=> UDP-alpha-D-galactose + D-Glucose 1-phosphate. Reaction R00955.
4. UDP-alpha-D-galactose <=> UDP-glucose. UDP-glucose <=> UDP-alpha-D-galactose (R00291, EC 5.1.3.2). Catalysed by UDP-glucose 4-epimerase: GCM126_18860.

[Further reactions]
- trans-Hexadec-2-enoyl-CoA <=> (S)-3-Hydroxyhexadecanoyl-CoA. (S)-3-Hydroxyhexadecanoyl-CoA <=> trans-Hexadec-2-enoyl-CoA + H2O (R04738, EC 4.2.1.17). Catalysed by enoyl-CoA hydratase: paaG_1 (GCM126_00160).
- 3-Oxopalmitoyl-CoA <=> Tetradecanoyl-CoA + Acetyl-CoA. Tetradecanoyl-CoA + Acetyl-CoA <=> CoA + 3-Oxopalmitoyl-CoA (R03991, EC 2.3.1.16). Catalysed by acetyl-CoA acyltransferase: fadA (GCM126_28030).
- trans-Tetradec-2-enoyl-CoA <=> (S)-3-Hydroxytetradecanoyl-CoA. (S)-3-Hydroxytetradecanoyl-CoA <=> trans-Tetradec-2-enoyl-CoA + H2O (R04740, EC 4.2.1.17). Catalysed by enoyl-CoA hydratase: paaG_1.
- 3-Oxotetradecanoyl-CoA <=> Lauroyl-CoA + Acetyl-CoA. Lauroyl-CoA + Acetyl-CoA <=> CoA + 3-Oxotetradecanoyl-CoA (R03858, EC 2.3.1.16). Catalysed by acetyl-CoA acyltransferase: fadA.
- 2-trans-Dodecenoyl-CoA <=> (S)-3-Hydroxydodecanoyl-CoA. (S)-3-Hydroxydodecanoyl-CoA <=> 2-trans-Dodecenoyl-CoA + H2O (R04170, EC 4.2.1.17). Catalysed by enoyl-CoA hydratase: paaG_1.
- 3-Oxododecanoyl-CoA <=> Decanoyl-CoA + Acetyl-CoA. Decanoyl-CoA + Acetyl-CoA <=> CoA + 3-Oxododecanoyl-CoA (R04742, EC 2.3.1.16). Catalysed by acetyl-CoA acyltransferase: fadA.
- trans-Dec-2-enoyl-CoA <=> (S)-Hydroxydecanoyl-CoA. (S)-Hydroxydecanoyl-CoA <=> trans-Dec-2-enoyl-CoA + H2O (R04744, EC 4.2.1.17). Catalysed by enoyl-CoA hydratase: paaG_1.
- 3-Oxodecanoyl-CoA <=> Octanoyl-CoA + Acetyl-CoA. Octanoyl-CoA + Acetyl-CoA <=> CoA + 3-Oxodecanoyl-CoA (R03778, EC 2.3.1.16). Catalysed by acetyl-CoA acyltransferase: fadA.
- trans-Oct-2-enoyl-CoA <=> (S)-3-Hydroxyoctanoyl-CoA. (S)-3-Hydroxyoctanoyl-CoA <=> trans-Oct-2-enoyl-CoA + H2O (R04746, EC 4.2.1.17). Catalysed by enoyl-CoA hydratase: paaG_1.
- 3-Oxooctanoyl-CoA <=> Hexanoyl-CoA + Acetyl-CoA. Hexanoyl-CoA + Acetyl-CoA <=> CoA + 3-Oxooctanoyl-CoA (R04747, EC 2.3.1.16). Catalysed by acetyl-CoA acyltransferase: fadA.
- trans-Hex-2-enoyl-CoA <=> (S)-Hydroxyhexanoyl-CoA. (S)-Hydroxyhexanoyl-CoA <=> trans-Hex-2-enoyl-CoA + H2O (R04749, EC 4.2.1.17). Catalysed by enoyl-CoA hydratase: paaG_1.
- 3-Oxohexanoyl-CoA <=> Butanoyl-CoA + Acetyl-CoA. Acetyl-CoA + Butanoyl-CoA <=> CoA + 3-Oxohexanoyl-CoA (R01177, EC 2.3.1.16, 2.3.1.9). Catalysed by acetyl-CoA C-acetyltransferase: fadA3 (GCM126_00170), GCM126_03450, GCM126_34130, GCM126_36270; acetyl-CoA acyltransferase: fadA.
- Crotonoyl-CoA <=> (S)-3-Hydroxybutanoyl-CoA. (S)-3-Hydroxybutanoyl-CoA <=> Crotonoyl-CoA + H2O (R03026, EC 4.2.1.17). Catalysed by enoyl-CoA hydratase: paaG_1.
- Acetoacetyl-CoA <=> Acetyl-CoA. 2 Acetyl-CoA <=> CoA + Acetoacetyl-CoA (R00238, EC 2.3.1.16, 2.3.1.9). Catalysed by acetyl-CoA C-acetyltransferase: fadA3, GCM126_03450, GCM126_34130, GCM126_36270; acetyl-CoA acyltransferase: fadA.
- Acetyl-CoA <=> Malonyl-CoA. ATP + Acetyl-CoA + HCO3- <=> ADP + Orthophosphate + Malonyl-CoA (R00742, EC 6.4.1.2). Catalysed by acetyl-CoA/propionyl-CoA/long-chain acyl-CoA carboxylase, biotin carboxylase, biotin carboxyl carrier protein: GCM126_17690.
- 3-Hydroxypropionyl-CoA <=> Propenoyl-CoA. 3-Hydroxypropionyl-CoA <=> Propenoyl-CoA + H2O (R03045, EC 4.2.1.17). Catalysed by enoyl-CoA hydratase: paaG_1.
- Propanoyl-CoA <=> (S)-Methylmalonyl-CoA. ATP + Propanoyl-CoA + HCO3- <=> ADP + Orthophosphate + (S)-Methylmalonyl-CoA (R01859, EC 6.4.1.3). Catalysed by acetyl-CoA/propionyl-CoA/long-chain acyl-CoA carboxylase, biotin carboxylase, biotin carboxyl carrier protein: GCM126_17690; propionyl-CoA/long-chain acyl-CoA carboxylase carboxyl transferase subunit: GCM126_17850.
- (S)-Methylmalonyl-CoA <=> (R)-Methylmalonyl-CoA. (R)-Methylmalonyl-CoA <=> (S)-Methylmalonyl-CoA (R02765, EC 5.1.99.1). Catalysed by methylmalonyl-CoA/ethylmalonyl-CoA epimerase: mce (GCM126_20800).
- Catechol <=> 2-Hydroxymuconate semialdehyde. Catechol + Oxygen <=> 2-Hydroxymuconate semialdehyde (R00816, EC 1.13.11.2). Catalysed by catechol 2,3-dioxygenase: GCM126_01510, GCM126_03550; catechol 2,3-dioxygenase: GCM126_11670.
- 4-Methylcatechol <=> 2-Hydroxy-5-methyl-cis,cis-muconic semialdehyde. 4-Methylcatechol + Oxygen <=> 2-Hydroxy-5-methyl-cis,cis-muconic semialdehyde (R05295, EC 1.13.11.2). Catalysed by catechol 2,3-dioxygenase: GCM126_01510, GCM126_03550; catechol 2,3-dioxygenase: GCM126_11670.
- 3-Oxo-OPC8-CoA <=> OPC6-CoA. OPC6-CoA + Acetyl-CoA <=> CoA + 3-Oxo-OPC8-CoA (R07891, EC 2.3.1.16). Catalysed by acetyl-CoA acyltransferase: fadA.
- 3-Oxo-OPC6-CoA <=> OPC4-CoA. OPC4-CoA + Acetyl-CoA <=> CoA + 3-Oxo-OPC6-CoA (R07895, EC 2.3.1.16). Catalysed by acetyl-CoA acyltransferase: fadA.
- 3-Oxo-OPC4-CoA <=> (+)-7-Isojasmonic acid CoA. (+)-7-Isojasmonic acid CoA + Acetyl-CoA <=> CoA + 3-Oxo-OPC4-CoA (R07899, EC 2.3.1.16). Catalysed by acetyl-CoA acyltransferase: fadA.
- (2S)-Ethylmalonyl-CoA <=> (2R)-Ethylmalonyl-CoA (R09979, EC 5.1.99.1). Catalysed by methylmalonyl-CoA/ethylmalonyl-CoA epimerase: mce.
- D-Erythrose 4-phosphate + Glycerone phosphate <=> Sedoheptulose 1,7-bisphosphate. Sedoheptulose 1,7-bisphosphate <=> Glycerone phosphate + D-Erythrose 4-phosphate (R01829, EC 4.1.2.13). Catalysed by fructose-bisphosphate aldolase, class II: fba.
- GTP <=> Formamidopyrimidine nucleoside triphosphate. GTP + H2O <=> Formamidopyrimidine nucleoside triphosphate (R00428, EC 3.5.4.16). Catalysed by GTP cyclohydrolase IA: GCM126_11020.
- Formamidopyrimidine nucleoside triphosphate <=> 2,5-Diaminopyrimidine nucleoside triphosphate. Formamidopyrimidine nucleoside triphosphate + H2O <=> 2,5-Diaminopyrimidine nucleoside triphosphate + Formate (R05046, EC 3.5.4.16). Catalysed by GTP cyclohydrolase IA: GCM126_11020.
- 2,5-Diaminopyrimidine nucleoside triphosphate <=> 2,5-Diamino-6-(5'-triphosphoryl-3',4'-trihydroxy-2'-oxopentyl)-amino-4-oxopyrimidine (R05048, EC 3.5.4.16). Catalysed by GTP cyclohydrolase IA: GCM126_11020.
- 2,5-Diamino-6-(5'-triphosphoryl-3',4'-trihydroxy-2'-oxopentyl)-amino-4-oxopyrimidine <=> 7,8-Dihydroneopterin 3'-triphosphate. 7,8-Dihydroneopterin 3'-triphosphate + H2O <=> 2,5-Diamino-6-(5'-triphosphoryl-3',4'-trihydroxy-2'-oxopentyl)-amino-4-oxopyrimidine (R04639, EC 3.5.4.16). Catalysed by GTP cyclohydrolase IA: GCM126_11020.
- Dihydropteroate <=> Dihydrofolate. ATP + Dihydropteroate + L-Glutamate <=> ADP + Orthophosphate + Dihydrofolate (R02237, EC 6.3.2.12, 6.3.2.17). Catalysed by dihydrofolate synthase / folylpolyglutamate synthase: GCM126_24710.
- 5-Methylthio-D-ribose <=> S-Methyl-5-thio-D-ribose 1-phosphate. ATP + 5-Methylthio-D-ribose <=> ADP + S-Methyl-5-thio-D-ribose 1-phosphate (R04143, EC 2.7.1.100). Catalysed by 5-methylthioribose kinase: mtnK (GCM126_19250).
- S-Methyl-5-thio-D-ribose 1-phosphate <=> S-Methyl-5-thio-D-ribulose 1-phosphate (R04420, EC 5.3.1.23). Catalysed by methylthioribose-1-phosphate isomerase: mtnA (GCM126_19280).
- S-Methyl-5-thio-D-ribulose 1-phosphate <=> 2,3-Diketo-5-methylthiopentyl-1-phosphate. S-Methyl-5-thio-D-ribulose 1-phosphate <=> 2,3-Diketo-5-methylthiopentyl-1-phosphate + H2O (R07392, EC 4.2.1.109). Catalysed by methylthioribulose-1-phosphate dehydratase: mtnB (GCM126_19260).
- 1,2-Dihydroxy-5-(methylthio)pent-1-en-3-one <=> 4-Methylthio-2-oxobutanoic acid. 1,2-Dihydroxy-5-(methylthio)pent-1-en-3-one + Oxygen <=> 4-Methylthio-2-oxobutanoic acid + Formate (R07364, EC 1.13.11.54). Catalysed by 1,2-dihydroxy-3-keto-5-methylthiopentene dioxygenase: mtnD (GCM126_19210).
- Dolichyl phosphate D-mannose + [Protein]-L-serine <=> (Man)1 (Ser/Thr)1. Dolichyl phosphate D-mannose + [Protein]-L-serine <=> Dolichyl phosphate + G13027 (R07620, EC 2.4.1.109). Catalysed by dolichyl-phosphate-mannose-protein mannosyltransferase: GCM126_06440.
- 5-Aminopentanoate <=> 5-Oxopentanoate. 5-Aminopentanoate + 2-Oxoglutarate <=> 5-Oxopentanoate + L-Glutamate (R02274, EC 2.6.1.48). Catalysed by 4-aminobutyrate aminotransferase / (S)-3-amino-2-methylpropionate transaminase / 5-aminovalerate transaminase: GCM126_00770, GCM126_04180.
- 5-Oxopentanoate <=> Glutarate. 5-Oxopentanoate + NAD+ + H2O <=> Glutarate + NADH + H+ (R02401, EC 1.2.1.20). Catalysed by succinate-semialdehyde dehydrogenase / glutarate-semialdehyde dehydrogenase: GCM126_04330, gabD1, GCM126_34010.
- Glutaryl-CoA <=> Crotonoyl-CoA. Glutaryl-CoA + Electron-transferring flavoprotein <=> Crotonoyl-CoA + Reduced electron-transferring flavoprotein + CO2 (R02488, EC 1.3.8.6). Catalysed by glutaryl-CoA dehydrogenase: GCM126_05520, GCM126_11830, gcdH (GCM126_18780), GCM126_34140.
- L-Glutamate <=> L-Glutamyl-tRNA(Glu). tRNA(Glu) + L-Glutamate + ATP <=> L-Glutamyl-tRNA(Glu) + Diphosphate + AMP (R05578, EC 6.1.1.17). Catalysed by glutamyl-tRNA synthetase: gltX (GCM126_20270).
- L-Glutamyl-tRNA(Glu) <=> (S)-4-Amino-5-oxopentanoate. L-Glutamyl-tRNA(Glu) + NADPH + H+ <=> (S)-4-Amino-5-oxopentanoate + tRNA(Glu) + NADP+ (R04109, EC 1.2.1.70). Catalysed by glutamyl-tRNA reductase: hemA (GCM126_13310).
- Uroporphyrinogen III <=> Coproporphyrinogen III. Uroporphyrinogen III <=> Coproporphyrinogen III + 4 CO2 (R03197, EC 4.1.1.37). Catalysed by uroporphyrinogen decarboxylase: hemE (GCM126_13320).
- Protoporphyrin <=> Heme. Protoporphyrin + Fe2+ <=> Heme + 2 H+ (R00310, EC 4.98.1.1). Catalysed by protoporphyrin/coproporphyrin ferrochelatase: hemH (GCM126_13380).
- Thiamin monophosphate <=> Thiamin diphosphate. ATP + Thiamin monophosphate <=> ADP + Thiamin diphosphate (R00617, EC 2.7.4.16). Catalysed by thiamine-monophosphate kinase: thiL (GCM126_22040).
- D-Xylulose <=> D-Xylulose 5-phosphate. ATP + D-Xylulose <=> ADP + D-Xylulose 5-phosphate (R01639, EC 2.7.1.17). Catalysed by xylulokinase: xylB (GCM126_16280).
- L-Homoserine <=> O-Succinyl-L-homoserine. Succinyl-CoA + L-Homoserine <=> CoA + O-Succinyl-L-homoserine (R01777, EC 2.3.1.46). Catalysed by homoserine O-acetyltransferase/O-succinyltransferase: GCM126_01820.
- O-Succinyl-L-homoserine <=> L-Cystathionine. O-Succinyl-L-homoserine + L-Cysteine <=> L-Cystathionine + Succinate (R03260, EC 2.5.1.48). Catalysed by cystathionine gamma-synthase: GCM126_04200, metB (GCM126_16160).
- trans-Cinnamate <=> cis-3-(3-Carboxyethenyl)-3,5-cyclohexadiene-1,2-diol. trans-Cinnamate + Oxygen + NADH + H+ <=> cis-3-(3-Carboxyethenyl)-3,5-cyclohexadiene-1,2-diol + NAD+ (R06783, EC 1.14.12.19). Catalysed by 3-phenylpropionate/trans-cinnamate dioxygenase ferredoxin reductase component: GCM126_03980.
- 5-Carboxy-2-pentenoyl-CoA <=> (3S)-3-Hydroxyadipyl-CoA. 5-Carboxy-2-pentenoyl-CoA + H2O <=> (3S)-3-Hydroxyadipyl-CoA (R06942, EC 4.2.1.17). Catalysed by enoyl-CoA hydratase: paaG_1.
- (3S)-3-Hydroxyadipyl-CoA <=> 3-Oxoadipyl-CoA. (3S)-3-Hydroxyadipyl-CoA + NAD+ <=> 3-Oxoadipyl-CoA + NADH + H+ (R06941, EC 1.1.1.157). Catalysed by 3-hydroxybutyryl-CoA dehydrogenase: GCM126_04550, GCM126_14040.
- 3-Oxoadipyl-CoA <=> Succinyl-CoA. Succinyl-CoA + Acetyl-CoA <=> CoA + 3-Oxoadipyl-CoA (R00829, EC 2.3.1.16). Catalysed by acetyl-CoA acyltransferase: fadA.
- Coproporphyrin III <=> Fe-coproporphyrin III. Fe-coproporphyrin III + 2 H+ <=> Coproporphyrin III + Fe2+ (R11329, EC 4.99.1.9). Catalysed by protoporphyrin/coproporphyrin ferrochelatase: hemH.
- Nicotinate D-ribonucleotide <=> Deamino-NAD+. ATP + Nicotinate D-ribonucleotide <=> Diphosphate + Deamino-NAD+ (R03005, EC 2.7.7.18). Catalysed by nicotinate-nucleotide adenylyltransferase: nadD (GCM126_24850).
- Deamino-NAD+ <=> NAD+. ATP + Deamino-NAD+ + Ammonia <=> AMP + Diphosphate + NAD+ (R00189, EC 6.3.1.5). Catalysed by NAD+ synthase: nadE (GCM126_04410).
- L-Leucine <=> 4-Methyl-2-oxopentanoate. L-Leucine + 2-Oxoglutarate <=> 4-Methyl-2-oxopentanoate + L-Glutamate (R01090, EC 2.6.1.42). Catalysed by branched-chain amino acid aminotransferase: ilvE.
- 4-Methyl-2-oxopentanoate + Thiamin diphosphate <=> 3-Methyl-1-hydroxybutyl-ThPP + CO2 (R07601, EC 1.2.4.4). Catalysed by 2-oxoisovalerate dehydrogenase E1 component subunit alpha: pdhA (GCM126_12550); 2-oxoisovalerate dehydrogenase E1 component subunit beta: GCM126_12540.
- 3-Methyl-1-hydroxybutyl-ThPP + Enzyme N6-(lipoyl)lysine <=> [Dihydrolipoyllysine-residue (2-methylpropanoyl)transferase] S-(3-methylbutanoyl)dihydrolipoyllysine + Thiamin diphosphate (R07602, EC 1.2.4.4). Catalysed by 2-oxoisovalerate dehydrogenase E1 component subunit alpha: pdhA; 2-oxoisovalerate dehydrogenase E1 component subunit beta: GCM126_12540.
- [Dihydrolipoyllysine-residue (2-methylpropanoyl)transferase] S-(3-methylbutanoyl)dihydrolipoyllysine <=> 3-Methylbutanoyl-CoA + Enzyme N6-(dihydrolipoyl)lysine. 3-Methylbutanoyl-CoA + Enzyme N6-(dihydrolipoyl)lysine <=> CoA + [Dihydrolipoyllysine-residue (2-methylpropanoyl)transferase] S-(3-methylbutanoyl)dihydrolipoyllysine (R04097, EC 2.3.1.168). Catalysed by 2-oxoisovalerate dehydrogenase E2 component (dihydrolipoyl transacylase): pdhC (GCM126_12530).
- Anthraniloyl-CoA <=> 2-Methylquinolin-4-ol. Anthraniloyl-CoA + 2 Malonyl-CoA <=> 2-Methylquinolin-4-ol + 3 CO2 + 3 CoA (R12049, EC 2.3.1.-). Catalysed by acyl carrier protein: acpP (GCM126_26310).
- Indoleglycerol phosphate <=> Indole. Indoleglycerol phosphate <=> Indole + D-Glyceraldehyde 3-phosphate (R02340, EC 4.2.1.20). Catalysed by tryptophan synthase beta chain: trpB (GCM126_29040).
- 3-Methyl-2-oxobutanoic acid <=> 2-Dehydropantoate. 5,10-Methylenetetrahydrofolate + 3-Methyl-2-oxobutanoic acid + H2O <=> Tetrahydrofolate + 2-Dehydropantoate (R01226, EC 2.1.2.11). Catalysed by 3-methyl-2-oxobutanoate hydroxymethyltransferase: panB (GCM126_27000).
- Pantetheine 4'-phosphate <=> Dephospho-CoA. ATP + Pantetheine 4'-phosphate <=> Diphosphate + Dephospho-CoA (R03035, EC 2.7.7.3). Catalysed by pantetheine-phosphate adenylyltransferase: coaD (GCM126_22080).
- 3-Dehydroquinate <=> 3-Dehydroshikimate. 3-Dehydroquinate <=> 3-Dehydroshikimate + H2O (R03084, EC 4.2.1.10). Catalysed by 3-dehydroquinate dehydratase II: aroQ (GCM126_28700).
- Shikimate <=> Shikimate 3-phosphate. ATP + Shikimate <=> ADP + Shikimate 3-phosphate (R02412, EC 2.7.1.71). Catalysed by shikimate kinase: aroK (GCM126_28670).
- Shikimate 3-phosphate <=> 5-O-(1-Carboxyvinyl)-3-phosphoshikimate. Phosphoenolpyruvate + Shikimate 3-phosphate <=> Orthophosphate + 5-O-(1-Carboxyvinyl)-3-phosphoshikimate (R03460, EC 2.5.1.19). Catalysed by 3-phosphoshikimate 1-carboxyvinyltransferase: aroA (GCM126_02140).
- Acetate <=> Acetyl phosphate. ATP + Acetate <=> ADP + Acetyl phosphate (R00315, EC 2.7.2.1). Catalysed by acetate kinase: ackA (GCM126_20190).
- L-Gulonate <=> L-Gulono-1,4-lactone. L-Gulono-1,4-lactone + H2O <=> L-Gulonate (R02933, EC 3.1.1.17). Catalysed by gluconolactonase: GCM126_14070.
- 10-Formyltetrahydrofolate <=> 5,10-Methenyltetrahydrofolate. 5,10-Methenyltetrahydrofolate + H2O <=> 10-Formyltetrahydrofolate + H+ (R01655, EC 3.5.4.9). Catalysed by methylenetetrahydrofolate dehydrogenase (NADP+) / methenyltetrahydrofolate cyclohydrolase: folD (GCM126_08330).
- 5,10-Methenyltetrahydrofolate <=> 5,10-Methylenetetrahydrofolate. 5,10-Methylenetetrahydrofolate + NADP+ <=> 5,10-Methenyltetrahydrofolate + NADPH (R01220, EC 1.5.1.5). Catalysed by methylenetetrahydrofolate dehydrogenase (NADP+) / methenyltetrahydrofolate cyclohydrolase: folD.
- 5,10-Methylenetetrahydrofolate <=> 5-Methyltetrahydrofolate. 5-Methyltetrahydrofolate + NAD+ <=> 5,10-Methylenetetrahydrofolate + NADH + H+ (R07168, EC 1.5.1.54). Catalysed by methylenetetrahydrofolate reductase (NADH): metF (GCM126_21320).
- Pyridoxine phosphate <=> Pyridoxal phosphate. Pyridoxine phosphate + Oxygen <=> Hydrogen peroxide + Pyridoxal phosphate (R00278, EC 1.4.3.5). Catalysed by pyridoxamine 5'-phosphate oxidase: pdxH_1 (GCM126_15780), pdxH_2 (GCM126_24320).
